Nicotinate and nicotinamide metabolism in Carnobacterium maltaromaticum
Subsystem of Carnobacterium_maltaromaticum_A42_bc86__testmultiplegenomes.RAST.fbamodel (TheMEMOLab/SalmonMicrobialGenomeAtlas_SMGA), a genome-scale metabolic model of Carnobacterium maltaromaticum. It holds 12 reactions and 19 genes.
The model file names no subsystems; reactions are grouped by the subsystem or pathway that their identifiers have in BiGG, VMH, KEGG or MetaCyc, so a group may be only a fragment of its pathway.

1. ATP:NAD+ 2'-phosphotransferase, EC 2.7.1.23
   ATP + NAD ⇌ NADP + ADP + H+  (cytosol_0)
   Genes: Carnobacterium_maltaromaticum_A42_bc86__testmultiplegenomes.RAST.CDS.2975

2. Nicotinamide ribonucleotide phosphohydrolase, EC 3.1.3.5
   H2O + Nicotinamide ribonucleotide → Phosphate + N-Ribosylnicotinamide  (cytosol_0)
   Genes: Carnobacterium_maltaromaticum_A42_bc86__testmultiplegenomes.RAST.CDS.236 or Carnobacterium_maltaromaticum_A42_bc86__testmultiplegenomes.RAST.CDS.4449 or Carnobacterium_maltaromaticum_A42_bc86__testmultiplegenomes.RAST.CDS.4450 or Carnobacterium_maltaromaticum_A42_bc86__testmultiplegenomes.RAST.CDS.235 or Carnobacterium_maltaromaticum_A42_bc86__testmultiplegenomes.RAST.CDS.234 or Carnobacterium_maltaromaticum_A42_bc86__testmultiplegenomes.RAST.CDS.237

3. N-Ribosylnicotinamide:orthophosphate ribosyltransferase, EC 2.4.2.1
   Phosphate + N-Ribosylnicotinamide ⇌ H+ + Nicotinamide + Ribose 1-phosphate  (cytosol_0)
   Genes: (Carnobacterium_maltaromaticum_A42_bc86__testmultiplegenomes.RAST.CDS.2045 or Carnobacterium_maltaromaticum_A42_bc86__testmultiplegenomes.RAST.CDS.3464 or Carnobacterium_maltaromaticum_A42_bc86__testmultiplegenomes.RAST.CDS.1958) or (Carnobacterium_maltaromaticum_A42_bc86__testmultiplegenomes.RAST.CDS.3464 or Carnobacterium_maltaromaticum_A42_bc86__testmultiplegenomes.RAST.CDS.1958)

4. Nicotinamide amidohydrolase, EC 3.5.1.19, 3.5.1.4
   H2O + Nicotinamide → NH3 + Niacin  (cytosol_0)
   Genes: Carnobacterium_maltaromaticum_A42_bc86__testmultiplegenomes.RAST.CDS.1563 or Carnobacterium_maltaromaticum_A42_bc86__testmultiplegenomes.RAST.CDS.1562

5. nicotinic acid mononucleotide pyrophosphorylase, EC 2.4.2.11, 6.3.4.21
   H2O + ATP + PRPP + Niacin → ADP + Phosphate + PPi + H+ + Nicotinate ribonucleotide  (cytosol_0)
   Genes: Carnobacterium_maltaromaticum_A42_bc86__testmultiplegenomes.RAST.CDS.3378 or Carnobacterium_maltaromaticum_A42_bc86__testmultiplegenomes.RAST.CDS.3380 or Carnobacterium_maltaromaticum_A42_bc86__testmultiplegenomes.RAST.CDS.3379

6. Nicotinate D-ribonucleotide phosphohydrolase, EC 3.1.3.5
   H2O + Nicotinate ribonucleotide → Phosphate + Nicotinate D-ribonucleoside  (cytosol_0)
   Genes: Carnobacterium_maltaromaticum_A42_bc86__testmultiplegenomes.RAST.CDS.237 or Carnobacterium_maltaromaticum_A42_bc86__testmultiplegenomes.RAST.CDS.234 or Carnobacterium_maltaromaticum_A42_bc86__testmultiplegenomes.RAST.CDS.4450 or Carnobacterium_maltaromaticum_A42_bc86__testmultiplegenomes.RAST.CDS.235 or Carnobacterium_maltaromaticum_A42_bc86__testmultiplegenomes.RAST.CDS.236 or Carnobacterium_maltaromaticum_A42_bc86__testmultiplegenomes.RAST.CDS.4449

7. Nicotinate D-ribonucleoside:orthophosphate ribosyltransferase, EC 2.4.2.1
   Phosphate + Nicotinate D-ribonucleoside ⇌ H+ + Niacin + Ribose 1-phosphate  (cytosol_0)
   Genes: Carnobacterium_maltaromaticum_A42_bc86__testmultiplegenomes.RAST.CDS.2045 or Carnobacterium_maltaromaticum_A42_bc86__testmultiplegenomes.RAST.CDS.3464 or Carnobacterium_maltaromaticum_A42_bc86__testmultiplegenomes.RAST.CDS.1958

8. Nicotinate D ribonucleotide diphosphate phosphoribosyltransferase, EC 2.4.2.11
   PPi + Nicotinate ribonucleotide ⇌ PRPP + Niacin  (cytosol_0)
   Genes: Carnobacterium_maltaromaticum_A42_bc86__testmultiplegenomes.RAST.CDS.3379 or Carnobacterium_maltaromaticum_A42_bc86__testmultiplegenomes.RAST.CDS.3378 or Carnobacterium_maltaromaticum_A42_bc86__testmultiplegenomes.RAST.CDS.3380

9. Nicotinamide-D-ribonucleotide amidohydrolase, EC 3.5.1.42
   H2O + Nicotinamide ribonucleotide ⇌ NH3 + Nicotinate ribonucleotide  (cytosol_0)
   Genes: Carnobacterium_maltaromaticum_A42_bc86__testmultiplegenomes.RAST.CDS.2657 or Carnobacterium_maltaromaticum_A42_bc86__testmultiplegenomes.RAST.CDS.2658

10. ATP:nicotinamide-nucleotide adenylyltransferase, EC 2.7.7.1, 2.7.7.18
   ATP + Nicotinate ribonucleotide ⇌ PPi + Deamido-NAD  (cytosol_0)
   Genes: Carnobacterium_maltaromaticum_A42_bc86__testmultiplegenomes.RAST.CDS.1508

11. deamido NAD plus ammonia ligase AMP forming, EC 6.3.1.5, 6.3.5.1
   ATP + NH3 + Deamido-NAD → NAD + PPi + AMP + 2 H+  (cytosol_0)
   Genes: Carnobacterium_maltaromaticum_A42_bc86__testmultiplegenomes.RAST.CDS.3377

12. ATP:nicotinamide-nucleotide adenylyltransferase, EC 2.7.7.1, 2.7.7.18
   ATP + Nicotinamide ribonucleotide → NAD + PPi  (cytosol_0)
   Genes: Carnobacterium_maltaromaticum_A42_bc86__testmultiplegenomes.RAST.CDS.1508